# Cardiolipin Biosynthesis CL(12:0/16:0/16:1(11Z)/16:1(9Z)) (SMP0006376, PW007174)

Organism: Saccharomyces cerevisiae
Category: Metabolite Pathway / Metabolic

## Steps
1. Hydrogen Ion + Glycerone phosphate + NADPH => NADP + Glycerol 3-phosphate
2. (2E)-Hexadecenoyl-CoA + Glycerol 3-phosphate => Coenzyme A + 1-palmitoylglycerol 3-phosphate; catalysed by Glycerol-3-phosphate O-acyltransferase (GPT2, SCT1)
3. Palmityl-CoA + 1-palmitoylglycerol 3-phosphate => Coenzyme A + PA(12:0/16:0); catalysed by oleoyl-CoA: lysophosphatidate acyltransferase (LOA1, ALE1, TGL4, SLC1, TGL5)
4. Transport: PA(12:0/16:0) [Mitochondrial Outer Membrane] => PA(12:0/16:0) [Inner Membrane]; transporter: Ups1/Mdm35p heterodimer (UPS1, MDM35)
5. Transport: PA(12:0/16:0) [Endoplasmic Reticulum] => PA(12:0/16:0) [Mitochondrial Outer Membrane]; transporter: ERMES COMPLEX (MMM1, MDM12, MDM10, MDM34)
6. PA(12:0/16:0) + Cytidine triphosphate + Hydrogen Ion => CDP-DG(12:0/16:0) + Pyrophosphate; catalysed by Phosphatidate cytidylyltransferase (CDS1, TAM41); EC 2.7.7.41
7. CDP-DG(12:0/16:0) + Glycerol 3-phosphate => Cytidine monophosphate + PGP(16:0/16:0) + Hydrogen Ion; catalysed by CDP-diacylglycerol--glycerol-3-phosphate 3-phosphatidyltransferase (PGS1); EC 2.7.8.5
8. Water + PGP(16:0/16:0) => PG(16:0/16:0) + Phosphate; catalysed by Phosphatidylglycerophosphatase GEP4, mitochondrial (GEP4); EC 3.1.3.27
9. CDP-DG(16:1(11Z)/16:1(9Z)) + PG(16:0/16:0) => Cytidine monophosphate + CL(12:0/16:0/16:1(11Z)/16:1(9Z)) + Hydrogen Ion; catalysed by Cardiolipin synthase (CMP-forming) (CRD1); EC 2.7.8.41
10. CL(12:0/16:0/16:1(11Z)/16:1(9Z)) => CL(12:0/16:0/16:1(11Z)/16:1(9Z)) (the change is not specified)
11. CL(12:0/16:0/16:1(11Z)/16:1(9Z)) => 1-MLCL(0:0/16:0/16:0/16:0); catalysed by lipase Cldp1 (CENPK1137D_3078)
12. 1-MLCL(0:0/16:0/16:0/16:0) => 2-MLCL(16:0/16:0/16:0/0:0)
13. 2-MLCL(16:0/16:0/16:0/0:0) => 2-MLCL(16:0/16:0/16:0/0:0) (the change is not specified)
14. 2-MLCL(16:0/16:0/16:0/0:0) => CL(12:0/16:0/16:1(11Z)/16:1(9Z)); catalysed by transacylase Taz1p (CENPK1137D_1833)

## Proteins
Glycerol-3-phosphate O-acyltransferase 2 (GPT2, P36148); Glycerol-3-phosphate O-acyltransferase 1 (SCT1, P32784); acyl-CoA:lyso-phospholipid acyltransferase (ALE1, Q08548); Probable 1-acyl-sn-glycerol-3-phosphate acyltransferase (SLC1, P33333); Lipase 4 (TGL4, P36165); Lysophosphatidic acid:oleoyl-CoA acyltransferase 1 (LOA1, Q06508); Lipase 5 (TGL5, Q12043); CDP-diacylglycerol--glycerol-3-phosphate 3-phosphatidyltransferase (PGS1, P25578); Phosphatidate cytidylyltransferase, mitochondrial (TAM41, P53230); Phosphatidylglycerophosphatase GEP4, mitochondrial (GEP4, P38812); Protein UPS1, mitochondrial (UPS1, Q05776); Mitochondrial distribution and morphology protein 34 (MDM34, P53083); Phosphatidate cytidylyltransferase (CDS1, P38221); Mitochondrial distribution and morphology protein 35 (MDM35, O60200); Maintenance of mitochondrial morphology protein 1 (MMM1, P41800); Mitochondrial distribution and morphology protein 10 (MDM10, P18409); Mitochondrial distribution and morphology protein 12 (MDM12, Q92328); Cardiolipin synthase (CMP-forming) (CRD1, Q07560); lipase Cldp1 (CENPK1137D_3078, N1P9W4); transacylase Taz1p (CENPK1137D_1833, N1NWI7)

## Metabolites
(2E)-Hexadecenoyl-CoA; 1-MLCL(0:0/16:0/16:0/16:0); 1-palmitoylglycerol 3-phosphate; 2-MLCL(16:0/16:0/16:0/0:0); CDP-DG(12:0/16:0); CDP-DG(16:1(11Z)/16:1(9Z)); CL(12:0/16:0/16:1(11Z)/16:1(9Z)); Coenzyme A; Cytidine monophosphate; Cytidine triphosphate; Glycerol 3-phosphate; Glycerone phosphate; Hydrogen Ion; NADP; NADPH; PA(12:0/16:0); PG(16:0/16:0); PGP(16:0/16:0); Palmityl-CoA; Phosphate; Pyrophosphate; Water

## Description
The biosynthesis of cardiolipin (CL) begins in the endoplasmic reticulum. Glycerone phosphate interacts with an NADPH resulting in the release of NADP and glycerol 3-phosphate. Glycerol 3-phosphate reacts with glycerol-3-phosphate O-acyltransferase resulting in the release of 1-acyl-sn-glycerol 3-phosphate (lysophosphatidic acid or LysoPA). The resulting compound reacts with an acyl-CoA via lysophosphatidate acyltransferase, resulting in the release of a phosphatidic acid (PA or 1,2-diacyl-sn-glycerol 3-phosphate). Phosphatidic acid is transported to the mitochondrial outer membrane. Once in, it gets transported into the mitochondrial inner membrane. The phosphatidic acid reacts with cytidine triphosphate through a phosphatidate cytidyltransferase resulting in the release of a CDP-diacylglycerol (CDP-DG). The resulting compound reacts with a glycerol 3-phosphate through a CDP-diacylglycerol-glycerol-3-phosphate 3-phosphatidyltransferase resulting in the release of cytidine monophosphate and phosphatidylglycerophosphate (PGP). PGP reacts with phosphatidylglycerophosphatase GEP4 resulting in the release of phosphatidylglycerol (PG). PG reacts with a CDP-DG through a cardiolipin synthase resulting in the release of CL and cytidine monophosphate. Cardiolipin remodelling begins with the removal of an acyl chain to form 1-monolysocardiolipin (1-MLCL) via the lipase Cld1p. This is followed by the enzyme Taz1p transferring an acyl chain from a phospholipid (e.g. phosphatidylcholine) to reform cardiolipin.

## References
PMID 8196651, PMID 7961476, PMID 15210723, PMID 7476212, PMID 8789261, PMID 9169874, PMID 11544256, PMID 8196765, PMID 24374639, PMID 7608137, PMID 1332308, PMID 8972579, PMID 8203164